Reactions with no subsystem in an organism or community that the file does not name (part 2 of 3)
Subsystem of Model Exported from COBRA Toolbox (emilpaulitz/PCM), a genome-scale metabolic model of an organism or community that the file does not name. It holds 676 reactions and 525 genes.

141. dGTP:pyruvate 2-O-phosphotransferase, EC 2.7.1.40
   Phosphoenolpyruvate + 2 H+, proton + dGDP + 0.00542854 prot_Q93Z53 + 0.00564667 prot_Q9LIK0 => Pyruvate + dGTP  (chloroplast)
   Genes: At1g32440 and At3g22960

142. dGTP:pyruvate 2-O-phosphotransferase, EC 2.7.1.40
   Phosphoenolpyruvate + 2 H+, proton + dGDP + 0.00550718 prot_Q9FLW9 + 0.00564667 prot_Q9LIK0 => Pyruvate + dGTP  (chloroplast)
   Genes: At3g22960 and At5g52920

143. NADPH:oxidized-thioredoxin oxidoreductase, EC 1.8.1.9
   NADPH + H+, proton + Thioredoxin disulfide + 0.14108 prot_O22229 => NADP+ + Thioredoxin  (chloroplast)
   Genes: At2g41680

144. beta-D-Glucose 6-phosphate ketol-isomerase, EC 5.3.1.9
   2 H+, proton + beta-D-glucose 6-phosphate + 0.00466817 prot_G01142 => D-Fructose 6-phosphate  (chloroplast)
   Genes: ATBay_0_4G31590

145. beta-D-Glucose 6-phosphate ketol-isomerase (reversible), EC 5.3.1.9
   D-Fructose 6-phosphate + 0.0239154 prot_G01142 => 2 H+, proton + beta-D-glucose 6-phosphate  (chloroplast)
   Genes: ATBay_0_4G31590

146. guanosine 3'-diphosphate 5'-triphosphate 5'-phosphohydrolase (reversible), EC 3.6.1.11, 3.6.1.40
   Orthophosphate + H+, proton + Guanosine 3',5'-bis(diphosphate) + 0.447825 prot_standard => H2O, water + Guanosine 3'-diphosphate 5'-triphosphate  (chloroplast)
   Note: GPR unknown but connects pppGpp and ppGpp, and for both there is evidence in the chloroplast

147. sucrose alpha-glucohydrolase, EC 3.2.1.20, 3.2.1.26, 3.2.1.48
   H2O, water + Sucrose + 0.0138969 prot_Q9FK88 => D-Fructose + alpha-D-Glucose  (chloroplast)
   Genes: At5g22510
   Note: Imported from aragem model, gpr from Uniprot

148. ADP-glucose:D-fructose 2-alpha-D-glucosyltransferase (reversible), EC 2.4.1.13
   D-Fructose + ADP-Glucose + 0.647426 prot_Q00917 => Adenosine 5-diphosphate + H+, proton + Sucrose  (chloroplast)
   Genes: At5g49190
   Note: Evidence and GPR from Uniprot or BRENDA

149. ADP-glucose:D-fructose 2-alpha-D-glucosyltransferase, EC 2.4.1.13
   Adenosine 5-diphosphate + H+, proton + Sucrose + 0.647426 prot_Q00917 => D-Fructose + ADP-Glucose  (chloroplast)
   Genes: At5g49190
   Note: Evidence and GPR from Uniprot or BRENDA

150. ATP:adenylylsulfate 3'-phosphotransferase, EC 2.7.1.25
   Adenosine 5-triphosphate + H+, proton + Adenylyl selenate + 0.0304197 prot_Q43295 => Adenosine 5-diphosphate + 3'-Phosphoadenylyl selenate  (chloroplast)
   Genes: At2g14750
   Note: Imported from aragem model, gpr from Uniprot

151. rxn11637
   NADPH + 3'-Phosphoadenylyl selenate + 0.447825 prot_standard => NADP+ + Adenosine 3',5'-bisphosphate + 5 H+, proton + Selenite  (chloroplast)
   Note: Evidence and GPR from Uniprot or BRENDA

152. ATP:adenylylsulfate 3'-phosphotransferase, EC 2.7.1.25
   Adenosine 5-triphosphate + H+, proton + Adenylyl selenate + 0.0326562 prot_O49196 => Adenosine 5-diphosphate + 3'-Phosphoadenylyl selenate  (chloroplast)
   Genes: At4g39940
   Note: Imported from aragem model, gpr from Uniprot

153. ATP:adenylylsulfate 3'-phosphotransferase, EC 2.7.1.25
   Adenosine 5-triphosphate + H+, proton + Adenylyl selenate + 0.0347886 prot_Q84JF0 => Adenosine 5-diphosphate + 3'-Phosphoadenylyl selenate  (chloroplast)
   Genes: At5g67520
   Note: Imported from aragem model, gpr from Uniprot

154. NADH:quinone oxidoreductase, EC 1.6.5.2, 1.6.5.9
   NADH + H+, proton + Quinone + 0.447825 prot_standard => Hydroquinone + NAD+  (chloroplast)
   Note: Evidence and GPR from Uniprot or BRENDA

155. Alternative NAD(P)H-ubiquinone oxidoreductase
   O2, oxygen + 2 Hydroquinone + 2683.47 prot_Q56X52 => 2 H2O, water + 2 Quinone  (chloroplast)
   Genes: At4g22260

156. L-histidinol:NAD+ oxidoreductase, EC 1.1.1.23
   H2O, water + L-histidinol + 2 NAD+ + 0.399389 prot_Q9C5U8 => 2 NADH + 2 H+, proton + L-Histidine  (chloroplast)
   Genes: At5g63890
   Note: Imported from aragem model, gpr from Uniprot

157. NADPH:quinone oxidoreductase, EC 1.6.5.10, 1.6.5.2
   NADPH + H+, proton + Quinone + 0.447825 prot_standard => NADP+ + Hydroquinone  (chloroplast)
   Note: Evidence and GPR from Uniprot or BRENDA

158. ferredoxin:thioredoxin disulfide oxidoreductase, EC 1.8.7.2
   2 H+, proton + 2 Reduced ferredoxin + Thioredoxin disulfide + 0.501648 prot_Q9SJ89 => 2 Oxidized ferredoxin + Thioredoxin  (chloroplast)
   Genes: At2g04700

159. FADH2:NAD+ oxidoreductase (reversible), EC 1.5.1.36, 1.5.1.37, 1.5.1.45
   NADH + FAD; Flavin adenine dinucleotide + H+, proton + 0.447825 prot_standard => FADH2 + NAD+  (chloroplast)
   Note: Added for modeling purpose. Some way of activating FAD must be present

160. magnesium-protoporphyrin-IX 13-monomethyl ester,NADPH:oxygen oxidoreductase (hydroxylating), EC 1.14.13.81
   3 NADPH + 3 O2, oxygen + 2 H+, proton + Magnesium protoporphyrin monomethyl ester + 1.47633 prot_Q9M591 => 5 H2O, water + 3 NADP+ + Divinylprotochlorophyllide  (chloroplast)
   Genes: At3g56940
   Note: Imported from aragem model, gpr from Uniprot

161. 5,10-Methenyltetrahydrofolate 5-hydrolase (decyclizing), EC 3.5.4.9
   H2O, water + 5,10-Methenyltetrahydrofolate + 0.0640361 prot_G01177 => H+, proton + 10-Formyltetrahydrofolate  (chloroplast)
   Genes: ATBay_0_4G10710

162. L-glutamate:ferredoxin oxidoreductase (deaminating), EC 1.4.7.1
   alpha-Ketoglutarate, 2-Oxoglutarate + 2 H+, proton + 2 Reduced ferredoxin + Ammonia + 0.30047 prot_G00615 => H2O, water + Glutamate + 2 Oxidized ferredoxin  (chloroplast)
   Genes: ATBay_0_2G40510

163. guanosine 3'-diphosphate 5'-triphosphate 5'-phosphohydrolase, EC 3.6.1.11, 3.6.1.40
   H2O, water + Guanosine 3'-diphosphate 5'-triphosphate + 0.447825 prot_standard => Orthophosphate + H+, proton + Guanosine 3',5'-bis(diphosphate)  (chloroplast)
   Note: GPR unknown but connects pppGpp and ppGpp, and for both there is evidence in the chloroplast

164. L-glutamate:ferredoxin oxidoreductase (deaminating), EC 1.4.7.1
   alpha-Ketoglutarate, 2-Oxoglutarate + 2 H+, proton + 2 Reduced ferredoxin + Ammonia + 0.298901 prot_G01325 => H2O, water + Glutamate + 2 Oxidized ferredoxin  (chloroplast)
   Genes: ATBay_0_5G13020

165. rxn03005, EC 2.1.2.2
   H2O, water + 5,10-Methenyltetrahydrofolate + 5-phosphoribosylglycineamide + 0.223403 prot_P52422 => 2 H+, proton + 5,6,7,8-Tetrahydrofolate + 5-phosphoribosyl-formylglycinamide  (chloroplast)
   Genes: At1g31220
   Note: Imported from aragem model, gpr from Uniprot

166. L-glutamate:ferredoxin oxidoreductase (deaminating), EC 1.4.7.1
   alpha-Ketoglutarate, 2-Oxoglutarate + 2 H+, proton + 2 Reduced ferredoxin + Ammonia + 0.40953 prot_G01443 => H2O, water + Glutamate + 2 Oxidized ferredoxin  (chloroplast)
   Genes: ATBay_0_5G52120

167. cyanoglycoside glucohydrolase, EC 3.2.1.21
   H2O, water + Cyanoglycoside + 0.447825 prot_standard => Glucose + Cyanohydrin  (chloroplast)
   Note: Imported from aragem model, gpr from Uniprot

168. UDPglucose:(S)-4-hydroxymandelonitrile beta-D-glucosyltransferase, EC 2.4.1.178, 2.4.1.63, 2.4.1.85
   UDP-Glucose + Cyanohydrin + 0.447825 prot_standard => Uridine diphosphate + H+, proton + Cyanoglycoside  (chloroplast)
   Note: Imported from aragem model, gpr from Uniprot

169. tRNA (N6-dimethylallyladenosine):sulfur-donor,S-adenosyl-L-methionine C2-methylthiotransferase (reversible), EC 2.8.4.3
   NADP+ + L-Methionine + H+, proton + 5'-Deoxyadenosine + 2-Methylthio-N6-dimethylallyladenine in tRNA + Adenosylhomocysteine + 13.1202 prot_G01181 => NADPH + tRNA containing 6-isopentenyladenosine + Sulfur donor + 2 S-Adenosylmethionine  (chloroplast)
   Genes: ATBay_0_4G43400

170. tRNA (N6-dimethylallyladenosine):sulfur-donor,S-adenosyl-L-methionine C2-methylthiotransferase, EC 2.8.4.3
   NADPH + tRNA containing 6-isopentenyladenosine + Sulfur donor + 2 S-Adenosylmethionine + 13.3701 prot_G01181 => NADP+ + L-Methionine + H+, proton + 5'-Deoxyadenosine + 2-Methylthio-N6-dimethylallyladenine in tRNA + Adenosylhomocysteine  (chloroplast)
   Genes: ATBay_0_4G43400

171. (reversible), EC 2.8.4.3
   NADP+ + L-Methionine + 5'-Deoxyadenosine + 2-Thio-N6-dimethylallyladenine in tRNA + 13.1202 prot_G01181 => NADPH + tRNA containing 6-isopentenyladenosine + Sulfur donor + S-Adenosylmethionine  (chloroplast)
   Genes: ATBay_0_4G43400

172. R10646, EC 2.8.4.3
   NADPH + tRNA containing 6-isopentenyladenosine + Sulfur donor + S-Adenosylmethionine + 13.3701 prot_G01181 => NADP+ + L-Methionine + 5'-Deoxyadenosine + 2-Thio-N6-dimethylallyladenine in tRNA  (chloroplast)
   Genes: ATBay_0_4G43400

173. R10647, EC 2.8.4.3
   2-Thio-N6-dimethylallyladenine in tRNA + S-Adenosylmethionine + 130.525 prot_G01181 => H+, proton + 2-Methylthio-N6-dimethylallyladenine in tRNA + Adenosylhomocysteine  (chloroplast)
   Genes: ATBay_0_4G43400

174. (reversible), EC 2.8.4.3
   H+, proton + 2-Methylthio-N6-dimethylallyladenine in tRNA + Adenosylhomocysteine + 140.633 prot_G01181 => 2-Thio-N6-dimethylallyladenine in tRNA + S-Adenosylmethionine  (chloroplast)
   Genes: ATBay_0_4G43400

175. adomet-dependent methyltransferase, EC 2.1.1.-
   Tetrahydropteroyltri-L-glutamate + S-Adenosylmethionine + 0.447825 prot_standard => H+, proton + 5-Methyltetrahydropteroyltri-L-glutamate + Adenosylhomocysteine  (chloroplast)
   Note: see doi.org/10.1074/jbc.M313250200

176. ATP:HCO3- phosphotransferase, EC 6.3.5.5
   Adenosine 5-triphosphate + 2 H+, proton + Bicarbonate + 3.20553 prot_G00268 => Adenosine 5-diphosphate + Carboxyphosphate  (chloroplast)
   Genes: ATBay_0_1G36850

177. R10949_EXP_1, EC 6.3.5.5
   Carboxyphosphate + Ammonia + 5.90822 prot_G00268 => Orthophosphate + 3 H+, proton + Carbamate  (chloroplast)
   Genes: ATBay_0_1G36850

178. ATP:HCO3- phosphotransferase, EC 6.3.5.5
   Adenosine 5-triphosphate + 2 H+, proton + Bicarbonate + 1.25706 prot_G00865 => Adenosine 5-diphosphate + Carboxyphosphate  (chloroplast)
   Genes: ATBay_0_3G36840

179. R10949_EXP_2, EC 6.3.5.5
   Carboxyphosphate + Ammonia + 2.31694 prot_G00865 => Orthophosphate + 3 H+, proton + Carbamate  (chloroplast)
   Genes: ATBay_0_3G36840

180. R11227, EC 1.14.15.17
   O2, oxygen + 2 H+, proton + 2 Reduced ferredoxin + Pheophorbide a + 1.58349 prot_Q9FYC2 => H2O, water + 2 Oxidized ferredoxin + Epoxypheophorbide a  (chloroplast)
   Genes: At3g44880
   Note: Imported from aragem model, gpr from Uniprot

181. D-alanine:oxygen oxidoreductase (deaminating), EC 1.4.3.19, 1.4.3.3
   H2O, water + O2, oxygen + D-Alanine + 0.447825 prot_standard => Pyruvate + Hydrogen peroxide + Ammonia  (chloroplast)
   Note: Evidence and GPR from Uniprot or BRENDA

182. adomet-dependent methyltransferase (reversible), EC 2.1.1.-
   H+, proton + 5-Methyltetrahydropteroyltri-L-glutamate + Adenosylhomocysteine + 0.447825 prot_standard => Tetrahydropteroyltri-L-glutamate + S-Adenosylmethionine  (chloroplast)
   Note: see doi.org/10.1074/jbc.M313250200

183. L-cysteine:sulfur-acceptor sulfurtransferase, EC 2.8.1.7
   Cysteine + [Protein]-L-cysteine + 0.779852 prot_G00266 => L-Alanine + [Protein]-S-sulfanyl-L-cysteine  (chloroplast)
   Genes: ATBay_0_1G17400

184. L-cysteine:sulfur-acceptor sulfurtransferase (reversible), EC 2.8.1.7
   L-Alanine + [Protein]-S-sulfanyl-L-cysteine + 0.779852 prot_G00266 => Cysteine + [Protein]-L-cysteine  (chloroplast)
   Genes: ATBay_0_1G17400

185. [enzyme]-S-sulfanylcysteine:sulfur-acceptor sulfurtransferase, EC 2.8.1.7
   [Protein]-L-cysteine + [Enzyme]-S-sulfanylcysteine + 0.779852 prot_G00266 => [Enzyme]-cysteine + [Protein]-S-sulfanyl-L-cysteine  (chloroplast)
   Genes: ATBay_0_1G17400

186. [enzyme]-S-sulfanylcysteine:sulfur-acceptor sulfurtransferase (reversible), EC 2.8.1.7
   [Enzyme]-cysteine + [Protein]-S-sulfanyl-L-cysteine + 0.779852 prot_G00266 => [Protein]-L-cysteine + [Enzyme]-S-sulfanylcysteine  (chloroplast)
   Genes: ATBay_0_1G17400

187. R12689, EC 2.8.1.2
   Mercaptopyruvate + [Protein]-L-cysteine + 0.447825 prot_standard => Pyruvate + H+, proton + [Protein]-S-sulfanyl-L-cysteine  (chloroplast)
   Note: Evidence and GPR from Uniprot or BRENDA

188. 5,10-methylenetetrahydrofolate:NADP+ oxidoreductase (reversible), EC 1.5.1.5
   NADPH + 5,10-Methenyltetrahydrofolate + 0.0630944 prot_G01177 => NADP+ + 5,10-Methylenetetrahydrofolate  (chloroplast)
   Genes: ATBay_0_4G10710

189. 5,10-methylenetetrahydrofolate:NADP+ oxidoreductase, EC 1.5.1.5
   NADP+ + 5,10-Methylenetetrahydrofolate + 0.0630944 prot_G01177 => NADPH + 5,10-Methenyltetrahydrofolate  (chloroplast)
   Genes: ATBay_0_4G10710

190. 2-acetolactate methylmutase, EC 5.4.99.3
   2-Acetolactate + 0.447825 prot_standard => 3-Hydroxy-3-methyl-2-oxobutanoic acid  (chloroplast)
   Note: Evidence and GPR from Uniprot or BRENDA

191. usage_prot_G00226
   prot_pool => prot_G00226  (chloroplast)
   Genes: ATBay_0_1G62710

192. usage_prot_G00231
   prot_pool => prot_G00231  (chloroplast)
   Genes: ATBay_0_1G69890

193. usage_prot_G00233
   prot_pool => prot_G00233  (chloroplast)
   Genes: ATBay_0_1G19700

194. usage_prot_G00235
   prot_pool => prot_G00235  (chloroplast)
   Genes: ATBay_0_1G55740

195. usage_prot_G00239
   prot_pool => prot_G00239  (chloroplast)
   Genes: ATBay_0_1G60530

196. usage_prot_G00241
   prot_pool => prot_G00241  (chloroplast)
   Genes: ATBay_0_1G67500

197. usage_prot_G00249
   prot_pool => prot_G00249  (chloroplast)
   Genes: ATBay_0_1G26070

198. usage_prot_G00251
   prot_pool => prot_G00251  (chloroplast)
   Genes: ATBay_0_1G38120

199. usage_prot_G00252
   prot_pool => prot_G00252  (chloroplast)
   Genes: ATBay_0_1G71840

200. usage_prot_G00256
   prot_pool => prot_G00256  (chloroplast)
   Genes: ATBay_0_1G72900

201. usage_prot_G00258
   prot_pool => prot_G00258  (chloroplast)
   Genes: ATBay_0_1G40810

202. usage_prot_G00259
   prot_pool => prot_G00259  (chloroplast)
   Genes: ATBay_0_1G65260

203. usage_prot_G00263
   prot_pool => prot_G00263  (chloroplast)
   Genes: ATBay_0_1G62630

204. usage_prot_G00266
   prot_pool => prot_G00266  (chloroplast)
   Genes: ATBay_0_1G17400

205. usage_prot_G00268
   prot_pool => prot_G00268  (chloroplast)
   Genes: ATBay_0_1G36850

206. usage_prot_G00272
   prot_pool => prot_G00272  (chloroplast)
   Genes: ATBay_0_1G30990

207. usage_prot_G00275
   prot_pool => prot_G00275  (chloroplast)
   Genes: ATBay_0_1G38650

208. usage_prot_G00277
   prot_pool => prot_G00277  (chloroplast)
   Genes: ATBay_0_1G44940

209. usage_prot_G00289
   prot_pool => prot_G00289  (chloroplast)
   Genes: ATBay_0_1G57080

210. usage_prot_G00294
   prot_pool => prot_G00294  (chloroplast)
   Genes: ATBay_0_1G28700

211. usage_prot_G00296
   prot_pool => prot_G00296  (chloroplast)
   Genes: ATBay_0_1G72680

212. usage_prot_G00297
   prot_pool => prot_G00297  (chloroplast)
   Genes: ATBay_0_1G57110

213. usage_prot_G00298
   prot_pool => prot_G00298  (chloroplast)
   Genes: ATBay_0_1G55180

214. usage_prot_G00306
   prot_pool => prot_G00306  (chloroplast)
   Genes: ATBay_0_1G27460

215. usage_prot_G00309
   prot_pool => prot_G00309  (chloroplast)
   Genes: ATBay_0_1G26640

216. usage_prot_G00311
   prot_pool => prot_G00311  (chloroplast)
   Genes: ATBay_0_1G42810

217. usage_prot_G00318
   prot_pool => prot_G00318  (chloroplast)
   Genes: ATBay_0_1G17280

218. usage_prot_G00321
   prot_pool => prot_G00321  (chloroplast)
   Genes: ATBay_0_1G70410

219. usage_prot_G00323
   prot_pool => prot_G00323  (chloroplast)
   Genes: ATBay_0_1G67130

220. usage_prot_G00325
   prot_pool => prot_G00325  (chloroplast)
   Genes: ATBay_0_1G58500

221. usage_prot_G00328
   prot_pool => prot_G00328  (chloroplast)
   Genes: ATBay_0_1G24640

222. usage_prot_G00338
   prot_pool => prot_G00338  (chloroplast)
   Genes: ATBay_0_1G17160

223. usage_prot_G00339
   prot_pool => prot_G00339  (chloroplast)
   Genes: ATBay_0_1G37300

224. usage_prot_G00341
   prot_pool => prot_G00341  (chloroplast)
   Genes: ATBay_0_1G49940

225. usage_prot_G00344
   prot_pool => prot_G00344  (chloroplast)
   Genes: ATBay_0_1G42540

226. usage_prot_G00345
   prot_pool => prot_G00345  (chloroplast)
   Genes: ATBay_0_1G39110

227. usage_prot_G00357
   prot_pool => prot_G00357  (chloroplast)
   Genes: ATBay_0_1G66930

228. usage_prot_G00362
   prot_pool => prot_G00362  (chloroplast)
   Genes: ATBay_0_1G67920

229. usage_prot_G00363
   prot_pool => prot_G00363  (chloroplast)
   Genes: ATBay_0_1G32810

230. usage_prot_G00364
   prot_pool => prot_G00364  (chloroplast)
   Genes: ATBay_0_1G27320

231. usage_prot_G00374
   prot_pool => prot_G00374  (chloroplast)
   Genes: ATBay_0_1G14530

232. usage_prot_G00375
   prot_pool => prot_G00375  (chloroplast)
   Genes: ATBay_0_1G52570

233. usage_prot_G00377
   prot_pool => prot_G00377  (chloroplast)
   Genes: ATBay_0_1G42830

234. usage_prot_G00382
   prot_pool => prot_G00382  (chloroplast)
   Genes: ATBay_0_1G12410

235. usage_prot_G00383
   prot_pool => prot_G00383  (chloroplast)
   Genes: ATBay_0_1G24930

236. usage_prot_G00398
   prot_pool => prot_G00398  (chloroplast)
   Genes: ATBay_0_1G65520

237. usage_prot_G00400
   prot_pool => prot_G00400  (chloroplast)
   Genes: ATBay_0_1G12070

238. usage_prot_G00402
   prot_pool => prot_G00402  (chloroplast)
   Genes: ATBay_0_1G18300

239. usage_prot_G00405
   prot_pool => prot_G00405  (chloroplast)
   Genes: ATBay_0_1G17430

240. usage_prot_G00406
   prot_pool => prot_G00406  (chloroplast)
   Genes: ATBay_0_1G28510

241. usage_prot_G00413
   prot_pool => prot_G00413  (chloroplast)
   Genes: ATBay_0_1G23090

242. usage_prot_G00415
   prot_pool => prot_G00415  (chloroplast)
   Genes: ATBay_0_2G27310

243. usage_prot_G00417
   prot_pool => prot_G00417  (chloroplast)
   Genes: ATBay_0_2G43840

244. usage_prot_G00424
   prot_pool => prot_G00424  (chloroplast)
   Genes: ATBay_0_2G37280

245. usage_prot_G00426
   prot_pool => prot_G00426  (chloroplast)
   Genes: ATBay_0_2G13860

246. usage_prot_G00429
   prot_pool => prot_G00429  (chloroplast)
   Genes: ATBay_0_2G16790

247. usage_prot_G00435
   prot_pool => prot_G00435  (chloroplast)
   Genes: ATBay_0_2G18720

248. usage_prot_G00441
   prot_pool => prot_G00441  (chloroplast)
   Genes: ATBay_0_2G43060

249. usage_prot_G00460
   prot_pool => prot_G00460  (chloroplast)
   Genes: ATBay_0_2G17770

250. usage_prot_G00463
   prot_pool => prot_G00463  (chloroplast)
   Genes: ATBay_0_2G29540

251. usage_prot_G00464
   prot_pool => prot_G00464  (chloroplast)
   Genes: ATBay_0_2G21140

252. usage_prot_G00465
   prot_pool => prot_G00465  (chloroplast)
   Genes: ATBay_0_2G29070

253. usage_prot_G00467
   prot_pool => prot_G00467  (chloroplast)
   Genes: ATBay_0_2G34350

254. usage_prot_G00471
   prot_pool => prot_G00471  (chloroplast)
   Genes: ATBay_0_2G17430

255. usage_prot_G00474
   prot_pool => prot_G00474  (chloroplast)
   Genes: ATBay_0_2G36940

256. usage_prot_G00477
   prot_pool => prot_G00477  (chloroplast)
   Genes: ATBay_0_2G20200

257. usage_prot_G00482
   prot_pool => prot_G00482  (chloroplast)
   Genes: ATBay_0_2G22690

258. usage_prot_G00492
   prot_pool => prot_G00492  (chloroplast)
   Genes: ATBay_0_2G10100

259. usage_prot_G00502
   prot_pool => prot_G00502  (chloroplast)
   Genes: ATBay_0_2G29910

260. usage_prot_G00517
   prot_pool => prot_G00517  (chloroplast)
   Genes: ATBay_0_2G38500

261. usage_prot_G00518
   prot_pool => prot_G00518  (chloroplast)
   Genes: ATBay_0_2G27640

262. usage_prot_G00520
   prot_pool => prot_G00520  (chloroplast)
   Genes: ATBay_0_2G28330

263. usage_prot_G00521
   prot_pool => prot_G00521  (chloroplast)
   Genes: ATBay_0_2G43370

264. usage_prot_G00529
   prot_pool => prot_G00529  (chloroplast)
   Genes: ATBay_0_2G22100

265. usage_prot_G00530
   prot_pool => prot_G00530  (chloroplast)
   Genes: ATBay_0_2G38320

266. usage_prot_G00536
   prot_pool => prot_G00536  (chloroplast)
   Genes: ATBay_0_2G40950

267. usage_prot_G00537
   prot_pool => prot_G00537  (chloroplast)
   Genes: ATBay_0_2G22120

268. usage_prot_G00556
   prot_pool => prot_G00556  (chloroplast)
   Genes: ATBay_0_2G44610

269. usage_prot_G00560
   prot_pool => prot_G00560  (chloroplast)
   Genes: ATBay_0_2G22310

270. ATP:Sedoheptulose 7-phosphate 1-phosphotransferase, EC 2.7.1.11
   Adenosine 5-triphosphate + Sedoheptulose 7-phosphate + 0.0380509 prot_G00560 => Adenosine 5-diphosphate + H+, proton + Sedoheptulose 1,7-bisphosphate  (chloroplast)
   Genes: ATBay_0_2G22310

271. usage_prot_G00564
   prot_pool => prot_G00564  (chloroplast)
   Genes: ATBay_0_2G21540

272. usage_prot_G00571
   prot_pool => prot_G00571  (chloroplast)
   Genes: ATBay_0_2G34700

273. usage_prot_G00573
   prot_pool => prot_G00573  (chloroplast)
   Genes: ATBay_0_2G38700

274. usage_prot_G00574
   prot_pool => prot_G00574  (chloroplast)
   Genes: ATBay_0_2G44730

275. usage_prot_G00576
   prot_pool => prot_G00576  (chloroplast)
   Genes: ATBay_0_2G20640

276. usage_prot_G00584
   prot_pool => prot_G00584  (chloroplast)
   Genes: ATBay_0_2G42440

277. usage_prot_G00588
   prot_pool => prot_G00588  (chloroplast)
   Genes: ATBay_0_2G26050

278. usage_prot_G00594
   prot_pool => prot_G00594  (chloroplast)
   Genes: ATBay_0_2G13600

279. usage_prot_G00599
   prot_pool => prot_G00599  (chloroplast)
   Genes: ATBay_0_2G43020

280. usage_prot_G00607
   prot_pool => prot_G00607  (chloroplast)
   Genes: ATBay_0_2G26410

281. usage_prot_G00613
   prot_pool => prot_G00613  (chloroplast)
   Genes: ATBay_0_2G16200

282. usage_prot_G00615
   prot_pool => prot_G00615  (chloroplast)
   Genes: ATBay_0_2G40510

283. usage_prot_G00616
   prot_pool => prot_G00616  (chloroplast)
   Genes: ATBay_0_2G33920

284. usage_prot_G00618
   prot_pool => prot_G00618  (chloroplast)
   Genes: ATBay_0_2G39780

285. usage_prot_G00626
   prot_pool => prot_G00626  (chloroplast)
   Genes: ATBay_0_2G44480

286. usage_prot_G00627
   prot_pool => prot_G00627  (chloroplast)
   Genes: ATBay_0_2G19910

287. usage_prot_G00634
   prot_pool => prot_G00634  (chloroplast)
   Genes: ATBay_0_2G41370

288. usage_prot_G00635
   prot_pool => prot_G00635  (chloroplast)
   Genes: ATBay_0_2G44620

289. usage_prot_G00637
   prot_pool => prot_G00637  (chloroplast)
   Genes: ATBay_0_2G21300

290. usage_prot_G00639
   prot_pool => prot_G00639  (chloroplast)
   Genes: ATBay_0_2G13730

291. usage_prot_G00653
   prot_pool => prot_G00653  (chloroplast)
   Genes: ATBay_0_2G46090

292. usage_prot_G00658
   prot_pool => prot_G00658  (chloroplast)
   Genes: ATBay_0_3G32170

293. usage_prot_G00659
   prot_pool => prot_G00659  (chloroplast)
   Genes: ATBay_0_3G11870

294. usage_prot_G00665
   prot_pool => prot_G00665  (chloroplast)
   Genes: ATBay_0_3G34820

295. usage_prot_G00673
   prot_pool => prot_G00673  (chloroplast)
   Genes: ATBay_0_3G54390

296. usage_prot_G00683
   prot_pool => prot_G00683  (chloroplast)
   Genes: ATBay_0_3G56080

297. usage_prot_G00686
   prot_pool => prot_G00686  (chloroplast)
   Genes: ATBay_0_3G11700

298. usage_prot_G00688
   prot_pool => prot_G00688  (chloroplast)
   Genes: ATBay_0_3G43560

299. usage_prot_G00697
   prot_pool => prot_G00697  (chloroplast)
   Genes: ATBay_0_3G49460

300. usage_prot_G00714
   prot_pool => prot_G00714  (chloroplast)
   Genes: ATBay_0_3G10580

301. usage_prot_G00717
   prot_pool => prot_G00717  (chloroplast)
   Genes: ATBay_0_3G53270

302. usage_prot_G00718
   prot_pool => prot_G00718  (chloroplast)
   Genes: ATBay_0_3G38370

303. usage_prot_G00725
   prot_pool => prot_G00725  (chloroplast)
   Genes: ATBay_0_3G25360

304. usage_prot_G00729
   prot_pool => prot_G00729  (chloroplast)
   Genes: ATBay_0_3G13900

305. usage_prot_G00732
   prot_pool => prot_G00732  (chloroplast)
   Genes: ATBay_0_3G35730

306. usage_prot_G00742
   prot_pool => prot_G00742  (chloroplast)
   Genes: ATBay_0_3G46710

307. usage_prot_G00754
   prot_pool => prot_G00754  (chloroplast)
   Genes: ATBay_0_3G52640

308. usage_prot_G00758
   prot_pool => prot_G00758  (chloroplast)
   Genes: ATBay_0_3G44550

309. usage_prot_G00766
   prot_pool => prot_G00766  (chloroplast)
   Genes: ATBay_0_3G29630

310. usage_prot_G00770
   prot_pool => prot_G00770  (chloroplast)
   Genes: ATBay_0_3G23510

311. usage_prot_G00771
   prot_pool => prot_G00771  (chloroplast)
   Genes: ATBay_0_3G44710

312. usage_prot_G00773
   prot_pool => prot_G00773  (chloroplast)
   Genes: ATBay_0_3G11100

313. usage_prot_G00775
   prot_pool => prot_G00775  (chloroplast)
   Genes: ATBay_0_3G25480

314. usage_prot_G00782
   prot_pool => prot_G00782  (chloroplast)
   Genes: ATBay_0_3G31730

315. usage_prot_G00784
   prot_pool => prot_G00784  (chloroplast)
   Genes: ATBay_0_3G11710

316. usage_prot_G00786
   prot_pool => prot_G00786  (chloroplast)
   Genes: ATBay_0_3G33210

317. usage_prot_G00790
   prot_pool => prot_G00790  (chloroplast)
   Genes: ATBay_0_3G30380

318. usage_prot_G00792
   prot_pool => prot_G00792  (chloroplast)
   Genes: ATBay_0_3G30440

319. usage_prot_G00801
   prot_pool => prot_G00801  (chloroplast)
   Genes: ATBay_0_3G34810

320. usage_prot_G00803
   prot_pool => prot_G00803  (chloroplast)
   Genes: ATBay_0_3G28740

321. usage_prot_G00809
   prot_pool => prot_G00809  (chloroplast)
   Genes: ATBay_0_3G50840

322. usage_prot_G00814
   prot_pool => prot_G00814  (chloroplast)
   Genes: ATBay_0_3G35930

323. usage_prot_G00821
   prot_pool => prot_G00821  (chloroplast)
   Genes: ATBay_0_3G41460

324. usage_prot_G00828
   prot_pool => prot_G00828  (chloroplast)
   Genes: ATBay_0_3G20060

325. usage_prot_G00829
   prot_pool => prot_G00829  (chloroplast)
   Genes: ATBay_0_3G47670

326. usage_prot_G00830
   prot_pool => prot_G00830  (chloroplast)
   Genes: ATBay_0_3G11690

327. usage_prot_G00833
   prot_pool => prot_G00833  (chloroplast)
   Genes: ATBay_0_3G10200

328. usage_prot_G00836
   prot_pool => prot_G00836  (chloroplast)
   Genes: ATBay_0_3G33190

329. usage_prot_G00841
   prot_pool => prot_G00841  (chloroplast)
   Genes: ATBay_0_3G10520

330. usage_prot_G00845
   prot_pool => prot_G00845  (chloroplast)
   Genes: ATBay_0_3G54170

331. usage_prot_G00846
   prot_pool => prot_G00846  (chloroplast)
   Genes: ATBay_0_3G24070

332. usage_prot_G00851
   prot_pool => prot_G00851  (chloroplast)
   Genes: ATBay_0_3G23630

333. usage_prot_G00854
   prot_pool => prot_G00854  (chloroplast)
   Genes: ATBay_0_3G50450

334. usage_prot_G00857
   prot_pool => prot_G00857  (chloroplast)
   Genes: ATBay_0_3G16940

335. usage_prot_G00858
   prot_pool => prot_G00858  (chloroplast)
   Genes: ATBay_0_3G15610

336. usage_prot_G00860
   prot_pool => prot_G00860  (chloroplast)
   Genes: ATBay_0_3G18890

337. usage_prot_G00864
   prot_pool => prot_G00864  (chloroplast)
   Genes: ATBay_0_3G25070

338. usage_prot_G00865
   prot_pool => prot_G00865  (chloroplast)
   Genes: ATBay_0_3G36840

339. usage_prot_G00866
   prot_pool => prot_G00866  (chloroplast)
   Genes: ATBay_0_3G55350

340. usage_prot_G00872
   prot_pool => prot_G00872  (chloroplast)
   Genes: ATBay_0_3G21650

341. usage_prot_G00873
   prot_pool => prot_G00873  (chloroplast)
   Genes: ATBay_0_3G45600

342. usage_prot_G00874
   prot_pool => prot_G00874  (chloroplast)
   Genes: ATBay_0_3G30840

343. usage_prot_G00877
   prot_pool => prot_G00877  (chloroplast)
   Genes: ATBay_0_3G38120

344. usage_prot_G00880
   prot_pool => prot_G00880  (chloroplast)
   Genes: ATBay_0_3G23660

345. usage_prot_G00887
   prot_pool => prot_G00887  (chloroplast)
   Genes: ATBay_0_3G23570

346. usage_prot_G00891
   prot_pool => prot_G00891  (chloroplast)
   Genes: ATBay_0_3G34830

347. usage_prot_G00892
   prot_pool => prot_G00892  (chloroplast)
   Genes: ATBay_0_3G34910

348. usage_prot_G00900
   prot_pool => prot_G00900  (chloroplast)
   Genes: ATBay_0_3G32240

349. usage_prot_G00906
   prot_pool => prot_G00906  (chloroplast)
   Genes: ATBay_0_3G10130

350. usage_prot_G00909
   prot_pool => prot_G00909  (chloroplast)
   Genes: ATBay_0_3G23680

351. usage_prot_G00910
   prot_pool => prot_G00910  (chloroplast)
   Genes: ATBay_0_3G34300

352. usage_prot_G00911
   prot_pool => prot_G00911  (chloroplast)
   Genes: ATBay_0_3G48980

353. usage_prot_G00923
   prot_pool => prot_G00923  (chloroplast)
   Genes: ATBay_0_3G49910

354. usage_prot_G00924
   prot_pool => prot_G00924  (chloroplast)
   Genes: ATBay_0_3G53220

355. usage_prot_G00934
   prot_pool => prot_G00934  (chloroplast)
   Genes: ATBay_0_3G51810

356. usage_prot_G00947
   prot_pool => prot_G00947  (chloroplast)
   Genes: ATBay_0_3G52960

357. usage_prot_G00948
   prot_pool => prot_G00948  (chloroplast)
   Genes: ATBay_0_3G56200

358. usage_prot_G00956
   prot_pool => prot_G00956  (chloroplast)
   Genes: ATBay_0_3G51600

359. usage_prot_G00957
   prot_pool => prot_G00957  (chloroplast)
   Genes: ATBay_0_3G50470

360. usage_prot_G00961
   prot_pool => prot_G00961  (chloroplast)
   Genes: ATBay_0_4G45940

361. usage_prot_G00977
   prot_pool => prot_G00977  (chloroplast)
   Genes: ATBay_0_4G16090

362. usage_prot_G01000
   prot_pool => prot_G01000  (chloroplast)
   Genes: ATBay_0_4G36870

363. usage_prot_G01010
   prot_pool => prot_G01010  (chloroplast)
   Genes: ATBay_0_4G13600

364. usage_prot_G01013
   prot_pool => prot_G01013  (chloroplast)
   Genes: ATBay_0_4G35870

365. usage_prot_G01018
   prot_pool => prot_G01018  (chloroplast)
   Genes: ATBay_0_4G43810

366. usage_prot_G01021
   prot_pool => prot_G01021  (chloroplast)
   Genes: ATBay_0_4G11810